Pathway: Metabolic pathways - Saccharothrix syringae (part 8 of 10)
KEGG pathway ssyi01100
Organism: Saccharothrix syringae (Prokaryotes > Bacteria > Actinomycetota > Saccharothrix)
Projected from a reference pathway through KEGG orthologs, so not all of it need apply to this organism.

## Further reactions
(S)-3-Methyl-2-oxopentanoic acid <=> [Dihydrolipoyllysine-residue (2-methylpropanoyl)transferase] S-(2-methylbutanoyl)dihydrolipoyllysine. (S)-3-Methyl-2-oxopentanoic acid + Enzyme N6-(lipoyl)lysine <=> [Dihydrolipoyllysine-residue (2-methylpropanoyl)transferase] S-(2-methylbutanoyl)dihydrolipoyllysine + CO2 (R04225, EC 1.2.4.4). Catalysed by 2-oxoisovalerate dehydrogenase E1 component subunit alpha: EKG83_19560, pdhA; 2-oxoisovalerate dehydrogenase E1 component subunit beta: EKG83_19565, EKG83_46000.
(S)-2-Methylbutanoyl-CoA <=> [Dihydrolipoyllysine-residue (2-methylpropanoyl)transferase] S-(2-methylbutanoyl)dihydrolipoyllysine. (S)-2-Methylbutanoyl-CoA + Enzyme N6-(dihydrolipoyl)lysine <=> CoA + [Dihydrolipoyllysine-residue (2-methylpropanoyl)transferase] S-(2-methylbutanoyl)dihydrolipoyllysine (R03174, EC 2.3.1.168). Catalysed by 2-oxoisovalerate dehydrogenase E2 component (dihydrolipoyl transacylase): EKG83_19570, EKG83_45995.
alpha-D-Glucose <=> D-Fructose (R00878, EC 5.3.1.5). Catalysed by xylose isomerase: EKG83_11715.
D-Fructose <=> D-Fructose 6-phosphate. ATP + D-Fructose <=> ADP + D-Fructose 6-phosphate (R00760, EC 2.7.1.4). Catalysed by fructokinase: EKG83_02735.
D-Fructose 1-phosphate <=> Glycerone phosphate. D-Fructose 1-phosphate <=> Glycerone phosphate + D-Glyceraldehyde (R02568, EC 4.1.2.13). Catalysed by fructose-bisphosphate aldolase, class II: EKG83_45660.
D-Fructose 1-phosphate <=> D-Fructose 1,6-bisphosphate. ATP + D-Fructose 1-phosphate <=> ADP + D-Fructose 1,6-bisphosphate (R13203, EC 2.7.1.56). Catalysed by 1-phosphofructokinase: EKG83_24300.
alpha-D-Glucose <=> beta-D-Glucose (R01602, EC 5.1.3.3). Catalysed by aldose 1-epimerase: EKG83_02710.
beta-D-Glucose <=> beta-D-Glucose 6-phosphate. ATP + beta-D-Glucose <=> ADP + beta-D-Glucose 6-phosphate (R01600, EC 2.7.1.2). Catalysed by glucokinase: EKG83_08085, EKG83_41385, EKG83_45695, EKG83_46040.
beta-D-Glucose <=> beta-D-Glucose 6-phosphate. Polyphosphate + beta-D-Glucose <=> Polyphosphate + beta-D-Glucose 6-phosphate (R02187, EC 2.7.1.63). Catalysed by polyphosphate glucokinase: EKG83_08835.
alpha-D-Glucose <=> Dextrin. Dextrin + H2O <=> D-Glucose + Dextrin (R01791, EC 3.2.1.10, 3.2.1.3). Catalysed by glucoamylase: EKG83_45370; oligo-1,6-glucosidase: EKG83_28585, EKG83_31830.
alpha-D-Glucose 6-phosphate <=> alpha-D-Glucose. Protein N(pi)-phospho-L-histidine + D-Glucose <=> Protein histidine + alpha-D-Glucose 6-phosphate (R02738, EC 2.7.1.199). Catalysed by sugar PTS system EIIA component: EKG83_36000.
CTP <=> CMP. CTP + H2O <=> CMP + Diphosphate (R00515, EC 3.6.1.-). Catalysed by nucleoside triphosphate pyrophosphatase: EKG83_42680.
CMP <=> Cytidine. CMP + H2O <=> Cytidine + Orthophosphate (R00511, EC 3.1.3.5, 3.1.3.-). Catalysed by 5'-nucleotidase: EKG83_00795; 5'-nucleotidase: EKG83_02480; 5'/3'-nucleotidase: EKG83_24305; pyrimidine 5'-nucleotidase: EKG83_31625.
Cytidine <=> Uridine. Cytidine + H2O <=> Uridine + Ammonia (R01878, EC 3.5.4.5). Catalysed by cytidine deaminase: EKG83_05925, EKG83_09820, EKG83_43020.
Uracil <=> Cytosine. Cytosine + H2O <=> Uracil + Ammonia (R00974, EC 3.5.4.1). Catalysed by cytosine/creatinine deaminase: EKG83_37145.
Uracil <=> Pseudouridine 5'-phosphate. Uracil + D-Ribose 5-phosphate <=> Pseudouridine 5'-phosphate + H2O (R01055, EC 4.2.1.70). Catalysed by pseudouridylate synthase: EKG83_08675.
CMP <=> Cytidine. ATP + Cytidine <=> ADP + CMP (R00513, EC 2.7.1.48). Catalysed by uridine kinase: EKG83_36155.
CMP <=> Cytidine. UTP + Cytidine <=> UDP + CMP (R00516). Catalysed by uridine kinase: EKG83_36155.
CMP <=> Cytidine. GTP + Cytidine <=> GDP + CMP (R00517, EC 2.7.1.48). Catalysed by uridine kinase: EKG83_36155.
CMP <=> Cytidine. dATP + Cytidine <=> dADP + CMP (R01548). Catalysed by uridine kinase: EKG83_36155.
CMP <=> Cytidine. dGTP + Cytidine <=> dGDP + CMP (R02091). Catalysed by uridine kinase: EKG83_36155.
CMP <=> Cytidine. dCTP + Cytidine <=> dCDP + CMP (R02371). Catalysed by uridine kinase: EKG83_36155.
CMP <=> Cytidine. dUTP + Cytidine <=> dUDP + CMP (R02372). Catalysed by uridine kinase: EKG83_36155.
CDP <=> CMP. ATP + CMP <=> ADP + CDP (R00512, EC 2.7.4.25). Catalysed by CMP/dCMP kinase: EKG83_09585.
dCTP <=> dUTP. dCTP + H2O <=> dUTP + Ammonia (R02325, EC 3.5.4.13). Catalysed by dCTP deaminase: EKG83_45860.
dUDP <=> dUMP. ATP + dUMP <=> ADP + dUDP (R02098, EC 2.7.4.9). Catalysed by dTMP kinase: EKG83_01575, EKG83_14825, EKG83_42315.
L-Lysine <=> (3S)-3,6-Diaminohexanoate (R00461, EC 5.4.3.2). Catalysed by lysine 2,3-aminomutase: EKG83_24085.
(3S)-3,6-Diaminohexanoate <=> (3S,5S)-3,5-Diaminohexanoate (R03275, EC 5.4.3.3). Catalysed by beta-lysine 5,6-aminomutase alpha subunit: EKG83_24035; beta-lysine 5,6-aminomutase beta subunit: EKG83_24030.
(3S,5S)-3,5-Diaminohexanoate <=> (S)-5-Amino-3-oxohexanoic acid. (3S,5S)-3,5-Diaminohexanoate + H2O + NAD+ <=> (S)-5-Amino-3-oxohexanoic acid + Ammonia + NADH + H+ (R03349, EC 1.4.1.11). Catalysed by L-erythro-3,5-diaminohexanoate dehydrogenase: EKG83_24045.
(S)-5-Amino-3-oxohexanoic acid <=> L-3-Aminobutyryl-CoA. (S)-5-Amino-3-oxohexanoic acid + Acetyl-CoA <=> L-3-Aminobutyryl-CoA + Acetoacetate (R10564, EC 2.3.1.247). Catalysed by 3-keto-5-aminohexanoate cleavage enzyme: EKG83_45180.
L-3-Aminobutyryl-CoA <=> Crotonoyl-CoA. L-3-Aminobutyryl-CoA <=> Crotonoyl-CoA + Ammonia (R03030, EC 4.3.1.14). Catalysed by 3-aminobutyryl-CoA ammonia-lyase: EKG83_24025.
D-Proline <=> 1-Pyrroline-2-carboxylate. D-Proline + Oxygen <=> 1-Pyrroline-2-carboxylate + Hydrogen peroxide (R02894, EC 1.4.3.3). Catalysed by D-amino-acid oxidase: EKG83_24655.
D-Lysine <=> (2R,5S)-2,5-Diaminohexanoate (R02852, EC 5.4.3.3). Catalysed by beta-lysine 5,6-aminomutase alpha subunit: EKG83_24035; beta-lysine 5,6-aminomutase beta subunit: EKG83_24030.
L-Serine <=> Dehydroalanine. L-Serine <=> Dehydroalanine + H2O (R00590, EC 4.3.1.17). Catalysed by L-serine dehydratase: EKG83_41895.
L-Serine <=> L-Cysteine. L-Serine + Hydrogen sulfide <=> L-Cysteine + H2O (R00891, EC 4.2.1.22). Catalysed by cystathionine beta-synthase: EKG83_03690.
L-Serine <=> 5,10-Methylenetetrahydromethanopterin. L-Serine + 5,6,7,8-Tetrahydromethanopterin <=> 5,10-Methylenetetrahydromethanopterin + Glycine + H2O (R09099, EC 2.1.2.1). Catalysed by glycine hydroxymethyltransferase: EKG83_19975, EKG83_23750, EKG83_38155.
Chitin <=> N-Acetyl-D-glucosamine. Chitin + H2O <=> N-Acetyl-D-glucosamine + Chitin (R01206, EC 3.2.1.14). Catalysed by chitinase: EKG83_19645, EKG83_20125, EKG83_21510, EKG83_38275, EKG83_40455, EKG83_41605, EKG83_42870, EKG83_45155.
Chitin <=> Chitobiose. Chitin + H2O <=> Chitobiose + Chitin (R02334, EC 3.2.1.14). Catalysed by chitinase: EKG83_19645, EKG83_20125, EKG83_21510, EKG83_38275, EKG83_40455, EKG83_41605, EKG83_42870, EKG83_45155.
Chitobiose <=> N-Acetyl-D-glucosamine. Chitobiose + H2O <=> 2 N-Acetyl-D-glucosamine (R00022, EC 3.2.1.52). Catalysed by beta-N-acetylhexosaminidase: EKG83_01490, EKG83_02120, EKG83_25265; hexosaminidase: EKG83_02305, EKG83_06390, EKG83_22915.
Uroporphyrinogen I <=> Coproporphyrinogen I. Uroporphyrinogen I <=> Coproporphyrinogen I + 4 CO2 (R04972, EC 4.1.1.37). Catalysed by uroporphyrinogen decarboxylase: hemE.
Protoporphyrin <=> Magnesium protoporphyrin. ATP + Protoporphyrin + Magnesium cation + H2O <=> ADP + Orthophosphate + Magnesium protoporphyrin + 2 H+ (R03877, EC 6.6.1.1). Catalysed by magnesium chelatase subunit D: EKG83_39350; magnesium chelatase subunit I: EKG83_34360.
Heme <=> Heme O. Heme + H2O + trans,trans-Farnesyl diphosphate <=> Heme O + Diphosphate (R07411, EC 2.5.1.141). Catalysed by heme o synthase: EKG83_35655.
Heme O <=> Heme A. Heme O + H2O + 2 Acceptor <=> Heme A + 2 Reduced acceptor (R07412, EC 1.17.99.9). Catalysed by heme a synthase: EKG83_35570.
Hydroxyproline <=> L-1-Pyrroline-3-hydroxy-5-carboxylate. Hydroxyproline + NAD+ <=> L-1-Pyrroline-3-hydroxy-5-carboxylate + NADH + H+ (R03291, EC 1.5.1.2). Catalysed by pyrroline-5-carboxylate reductase: proC.
Hydroxyproline <=> L-1-Pyrroline-3-hydroxy-5-carboxylate. Hydroxyproline + NADP+ <=> L-1-Pyrroline-3-hydroxy-5-carboxylate + NADPH + H+ (R03293, EC 1.5.1.2). Catalysed by pyrroline-5-carboxylate reductase: proC.
UMP <=> UTP. UTP + H2O <=> UMP + Diphosphate (R00662, EC 3.6.1.-). Catalysed by nucleoside triphosphate pyrophosphatase: EKG83_42680.
UMP <=> Uridine. UMP + H2O <=> Uridine + Orthophosphate (R00963, EC 3.1.3.5, 3.1.3.-). Catalysed by 5'-nucleotidase: EKG83_00795; 5'-nucleotidase: EKG83_02480; 5'/3'-nucleotidase: EKG83_24305; pyrimidine 5'-nucleotidase: EKG83_31625.
UMP <=> Uracil. UMP + Diphosphate <=> Uracil + 5-Phospho-alpha-D-ribose 1-diphosphate (R00966, EC 2.4.2.9). Catalysed by uracil phosphoribosyltransferase: EKG83_42880; pyrimidine operon attenuation protein / uracil phosphoribosyltransferase: pyrR (EKG83_35940).
UMP <=> Uridine. UTP + Uridine <=> UDP + UMP (R00967). Catalysed by uridine kinase: EKG83_36155.
UMP <=> Uridine. GTP + Uridine <=> GDP + UMP (R00968, EC 2.7.1.48). Catalysed by uridine kinase: EKG83_36155.
UMP <=> Uridine. ITP + Uridine <=> IDP + UMP (R00970). Catalysed by uridine kinase: EKG83_36155.
UMP <=> Uridine. dGTP + Uridine <=> dGDP + UMP (R01880). Catalysed by uridine kinase: EKG83_36155.
UMP <=> Uridine. dTTP + Uridine <=> dTDP + UMP (R02097). Catalysed by uridine kinase: EKG83_36155.
UMP <=> Uridine. dCTP + Uridine <=> dCDP + UMP (R02327). Catalysed by uridine kinase: EKG83_36155.
UMP <=> Uridine. dUTP + Uridine <=> dUDP + UMP (R02332). Catalysed by uridine kinase: EKG83_36155.
Thiamin diphosphate <=> Thiamin monophosphate. Thiamin diphosphate + H2O <=> Thiamin monophosphate + Orthophosphate (R00615, EC 3.6.1.-). Catalysed by ribosome biogenesis GTPase / thiamine phosphate phosphatase: rsgA.
Thiamin diphosphate <=> Thiamin triphosphate. Thiamin diphosphate + ADP <=> Thiamin triphosphate + AMP (R11319, EC 2.7.4.3). Catalysed by adenylate kinase: EKG83_43870.
Inositol 1-phosphate <=> myo-Inositol. Inositol 1-phosphate + H2O <=> myo-Inositol + Orthophosphate (R01185, EC 3.1.3.25). Catalysed by myo-inositol-1(or 4)-monophosphatase: EKG83_04870, EKG83_08840, EKG83_13570, EKG83_16770, EKG83_43310, EKG83_44410.
myo-Inositol <=> 2,4,6/3,5-Pentahydroxycyclohexanone. myo-Inositol + NAD+ <=> 2,4,6/3,5-Pentahydroxycyclohexanone + NADH + H+ (R01183, EC 1.1.1.18). Catalysed by myo-inositol 2-dehydrogenase / D-chiro-inositol 1-dehydrogenase: EKG83_45260.
2,4,6/3,5-Pentahydroxycyclohexanone <=> 3D-3,5/4-Trihydroxycyclohexane-1,2-dione. 2,4,6/3,5-Pentahydroxycyclohexanone <=> 3D-3,5/4-Trihydroxycyclohexane-1,2-dione + H2O (R02782, EC 4.2.1.44). Catalysed by inosose dehydratase: EKG83_45255.
3D-3,5/4-Trihydroxycyclohexane-1,2-dione <=> 5-Deoxy-D-glucuronate. 3D-3,5/4-Trihydroxycyclohexane-1,2-dione + H2O <=> 5-Deoxy-D-glucuronate (R08603, EC 3.7.1.22). Catalysed by 3D-(3,5/4)-trihydroxycyclohexane-1,2-dione acylhydrolase (decyclizing): iolD (EKG83_45225).
5-Deoxy-D-glucuronate <=> 2-Deoxy-5-keto-D-gluconic acid (R08503, EC 5.3.1.30). Catalysed by 5-deoxy-glucuronate isomerase: iolB (EKG83_45230).
1-Phosphatidyl-D-myo-inositol <=> Phosphatidyl-myo-inositol monomannoside. GDP-D-mannose + 1-Phosphatidyl-D-myo-inositol <=> GDP + Phosphatidyl-myo-inositol monomannoside (R12038, EC 2.4.1.345). Catalysed by phosphatidyl-myo-inositol alpha-mannosyltransferase: EKG83_34945.
Triacylated phosphatidyl-myo-inositol monomannoside <=> Triacylated phosphatidyl-myo-inositol dimannoside. GDP-D-mannose + Triacylated phosphatidyl-myo-inositol monomannoside <=> GDP + Triacylated phosphatidyl-myo-inositol dimannoside (R12041, EC 2.4.1.346). Catalysed by phosphatidyl-myo-inositol dimannoside synthase: EKG83_08015.
Triacylated phosphatidyl-myo-inositol dimannoside <=> Triacylated phosphatidyl-myo-inositol trimannoside. GDP-D-mannose + Triacylated phosphatidyl-myo-inositol dimannoside <=> GDP + Triacylated phosphatidyl-myo-inositol trimannoside (R11994, EC 2.4.1.-). Catalysed by alpha-1,6-mannosyltransferase: EKG83_44400.
Phosphatidyl-myo-inositol monomannoside <=> Phosphatidyl-myo-inositol dimannoside. GDP-D-mannose + Phosphatidyl-myo-inositol monomannoside <=> GDP + Phosphatidyl-myo-inositol dimannoside (R12040, EC 2.4.1.346). Catalysed by phosphatidyl-myo-inositol dimannoside synthase: EKG83_08015.
Menaquinone <=> Menaquinol. Menaquinone + H+ + NADH <=> Menaquinol + NAD+ (R02964, EC 1.6.5.2). Catalysed by NAD(P)H dehydrogenase (quinone): EKG83_16355, EKG83_18030; NAD(P)H dehydrogenase (quinone): EKG83_02865, EKG83_17710, EKG83_20690, EKG83_36185.
4-Hydroxybenzoate <=> 3,4-Dihydroxybenzoate. 4-Hydroxybenzoate + Oxygen + NADPH + H+ <=> 3,4-Dihydroxybenzoate + NADP+ + H2O (R01298, EC 1.14.13.2). Catalysed by p-hydroxybenzoate 3-monooxygenase: EKG83_20725, EKG83_37205.
2-Polyprenyl-6-methoxy-1,4-benzoquinone <=> 2-Polyprenyl-3-methyl-6-methoxy-1,4-benzoquinone. 2-Polyprenyl-6-methoxy-1,4-benzoquinone + S-Adenosyl-L-methionine <=> 2-Polyprenyl-3-methyl-6-methoxy-1,4-benzoquinone + S-Adenosyl-L-homocysteine (R08774). Catalysed by demethylmenaquinone methyltransferase / 2-methoxy-6-polyprenyl-1,4-benzoquinol methylase: EKG83_44395.
Links Ubiquinol and Ubiquinone. 2 Ubiquinol + Oxygen + 4 H+ <=> 2 Ubiquinone + 2 H2O + 4 H+ (R11325, EC 7.1.1.7). Catalysed by cytochrome bd ubiquinol oxidase subunit I: EKG83_00530, EKG83_04150; cytochrome bd ubiquinol oxidase subunit II: cydB (EKG83_00535).
meso-2,6-Diaminoheptanedioate <=> UDP-N-acetylmuramoyl-L-alanyl-gamma-D-glutamyl-meso-2,6-diaminopimelate. ATP + UDP-N-acetylmuramoyl-L-alanyl-D-glutamate + meso-2,6-Diaminoheptanedioate <=> ADP + Orthophosphate + UDP-N-acetylmuramoyl-L-alanyl-gamma-D-glutamyl-meso-2,6-diaminopimelate (R02788, EC 6.3.2.13). Catalysed by UDP-N-acetylmuramoyl-L-alanyl-D-glutamate--2,6-diaminopimelate ligase: EKG83_38780.
UDP-N-acetylmuramoyl-L-alanyl-gamma-D-glutamyl-meso-2,6-diaminopimelate <=> UDP-N-acetylmuramoyl-L-alanyl-D-glutamyl-6-carboxy-L-lysyl-D-alanyl-D-alanine. ATP + UDP-N-acetylmuramoyl-L-alanyl-gamma-D-glutamyl-meso-2,6-diaminopimelate + D-Alanyl-D-alanine <=> ADP + Orthophosphate + UDP-N-acetylmuramoyl-L-alanyl-D-glutamyl-6-carboxy-L-lysyl-D-alanyl-D-alanine (R04617, EC 6.3.2.10). Catalysed by UDP-N-acetylmuramoyl-tripeptide--D-alanyl-D-alanine ligase: murF (EKG83_38775).
UDP-N-acetylmuramoyl-L-alanyl-D-glutamyl-6-carboxy-L-lysyl-D-alanyl-D-alanine <=> Undecaprenyl-diphospho-N-acetylmuramoyl-L-alanyl-D-glutamyl-meso-2,6-diaminopimeloyl-D-alanyl-D-alanine. UDP-N-acetylmuramoyl-L-alanyl-D-glutamyl-6-carboxy-L-lysyl-D-alanyl-D-alanine + di-trans,poly-cis-Undecaprenyl phosphate <=> UMP + Undecaprenyl-diphospho-N-acetylmuramoyl-L-alanyl-D-glutamyl-meso-2,6-diaminopimeloyl-D-alanyl-D-alanine (R05630, EC 2.7.8.13). Catalysed by phospho-N-acetylmuramoyl-pentapeptide-transferase: EKG83_38770.
Undecaprenyl-diphospho-N-acetylmuramoyl-L-alanyl-D-glutamyl-meso-2,6-diaminopimeloyl-D-alanyl-D-alanine <=> Undecaprenyl-diphospho-N-acetylmuramoyl-(N-acetylglucosamine)-L-alanyl-D-glutamyl-meso-2,6-diaminopimeloyl-D-alanyl-D-alanine. Undecaprenyl-diphospho-N-acetylmuramoyl-L-alanyl-D-glutamyl-meso-2,6-diaminopimeloyl-D-alanyl-D-alanine + UDP-N-acetyl-alpha-D-glucosamine <=> Undecaprenyl-diphospho-N-acetylmuramoyl-(N-acetylglucosamine)-L-alanyl-D-glutamyl-meso-2,6-diaminopimeloyl-D-alanyl-D-alanine + UDP (R05032, EC 2.4.1.227). Catalysed by UDP-N-acetylglucosamine--N-acetylmuramyl-(pentapeptide) pyrophosphoryl-undecaprenol N-acetylglucosamine transferase: EKG83_26420, murG (EKG83_38755).
Sucrose <=> D-Glucose + D-Fructose. Sucrose + H2O <=> D-Fructose + D-Glucose (R00801, EC 3.2.1.10, 3.2.1.20). Catalysed by oligo-1,6-glucosidase: EKG83_28585, EKG83_31830; alpha-glucosidase: EKG83_06585, EKG83_06610, EKG83_36470.
alpha,alpha-Trehalose <=> D-Glucose. alpha,alpha-Trehalose + Orthophosphate <=> D-Glucose + beta-D-Glucose 1-phosphate (R02727, EC 2.4.1.64). Catalysed by alpha,alpha-trehalose phosphorylase: EKG83_11945.
UDP-glucose <=> alpha,alpha'-Trehalose 6-phosphate. UDP-glucose + alpha-D-Glucose 6-phosphate <=> UDP + alpha,alpha'-Trehalose 6-phosphate (R02737, EC 2.4.1.15). Catalysed by trehalose 6-phosphate synthase: EKG83_01970.
Cellulose <=> Cellobiose. Cellulose + H2O <=> Cellulose + Cellobiose (R02886, EC 3.2.1.91). Catalysed by cellulose 1,4-beta-cellobiosidase: EKG83_10350, EKG83_10800, EKG83_34380.
Cellobiose <=> D-Glucose. Cellobiose + H2O <=> 2 D-Glucose (R00306, EC 3.2.1.21). Catalysed by beta-glucosidase: EKG83_07040, EKG83_11040, EKG83_27365, EKG83_27385, EKG83_28705, EKG83_29505, EKG83_32135, EKG83_32415, EKG83_34470, EKG83_34485, EKG83_41340; beta-glucosidase: EKG83_00175, EKG83_11075, EKG83_11680, EKG83_33500, EKG83_38240.
Cellulose <=> Cellodextrin. Cellulose + H2O <=> Cellulose + Cellodextrin (R11307, EC 3.2.1.4). Catalysed by endoglucanase: EKG83_10755, EKG83_18505, EKG83_21690, EKG83_24680, EKG83_29090, EKG83_29740, EKG83_29940, EKG83_32455, EKG83_34480, EKG83_34490, EKG83_36265, EKG83_36705, EKG83_42430.
Cellodextrin <=> Cellobiose. Cellodextrin + (n-2) H2O <=> (n-2) D-Glucose + Cellobiose (R02887, EC 3.2.1.21). Catalysed by beta-glucosidase: EKG83_07040, EKG83_11040, EKG83_27365, EKG83_27385, EKG83_28705, EKG83_29505, EKG83_32135, EKG83_32415, EKG83_34470, EKG83_34485, EKG83_41340; beta-glucosidase: EKG83_00175, EKG83_11075, EKG83_11680, EKG83_33500, EKG83_38240.
Cellodextrin <=> Cellobiose (R11308, EC 3.2.1.4, 3.2.1.91). Catalysed by endoglucanase: EKG83_10755, EKG83_18505, EKG83_21690, EKG83_24680, EKG83_29090, EKG83_29740, EKG83_29940, EKG83_32455, EKG83_34480, EKG83_34490, EKG83_36265, EKG83_36705, EKG83_42430; cellulose 1,4-beta-cellobiosidase: EKG83_10350, EKG83_10800, EKG83_34380.
beta-D-Glucoside <=> D-Glucose. beta-D-Glucoside + H2O <=> D-Glucose + ROH (R03527, EC 3.2.1.21). Catalysed by beta-glucosidase: EKG83_07040, EKG83_11040, EKG83_27365, EKG83_27385, EKG83_28705, EKG83_29505, EKG83_32135, EKG83_32415, EKG83_34470, EKG83_34485, EKG83_41340; beta-glucosidase: EKG83_00175, EKG83_11075, EKG83_11680, EKG83_33500, EKG83_38240.
D-Glucuronolactone <=> D-Glucarate. D-Glucuronolactone + NAD+ + 2 H2O <=> D-Glucarate + NADH + H+ (R02957, EC 1.2.1.3). Catalysed by aldehyde dehydrogenase (NAD+): EKG83_06670, EKG83_42925.
D-Glucarate <=> 5-Dehydro-4-deoxy-D-glucarate. D-Glucarate <=> 5-Dehydro-4-deoxy-D-glucarate + H2O (R02752, EC 4.2.1.40). Catalysed by glucarate dehydratase: EKG83_08615.
5-Dehydro-4-deoxy-D-glucarate <=> 2,5-Dioxopentanoate. 5-Dehydro-4-deoxy-D-glucarate <=> 2,5-Dioxopentanoate + H2O + CO2 (R02279, EC 4.2.1.41). Catalysed by 5-dehydro-4-deoxyglucarate dehydratase: EKG83_08610.
D-Glucarate <=> 2-Dehydro-3-deoxy-D-glucarate. D-Glucarate <=> 2-Dehydro-3-deoxy-D-glucarate + H2O (R08056, EC 4.2.1.40). Catalysed by glucarate dehydratase: EKG83_08615.
L-Xylulose <=> L-Xylulose 1-phosphate. ATP + L-Xylulose <=> ADP + L-Xylulose 1-phosphate (R01902, EC 2.7.1.5). Catalysed by rhamnulokinase: EKG83_27400, EKG83_32170.
L-Arabinose <=> L-Ribulose (R01761, EC 5.3.1.4). Catalysed by L-arabinose isomerase: EKG83_12240.
O-Succinyl-L-homoserine <=> 2-Oxobutanoate. O-Succinyl-L-homoserine + H2O <=> 2-Oxobutanoate + Succinate + Ammonia (R00999, EC 2.5.1.48). Catalysed by cystathionine gamma-synthase: EKG83_03700, EKG83_32360.
O-Succinyl-L-homoserine <=> L-Homocysteine. O-Succinyl-L-homoserine + Hydrogen sulfide <=> L-Homocysteine + Succinate (R01288, EC 2.5.1.48). Catalysed by cystathionine gamma-synthase: EKG83_03700, EKG83_32360.
Indole-3-acetaldehyde <=> Indole-3-acetate. Indole-3-acetaldehyde + NAD+ + H2O <=> Indole-3-acetate + NADH + H+ (R02678, EC 1.2.1.3). Catalysed by aldehyde dehydrogenase (NAD+): EKG83_06670, EKG83_42925.
(Indol-3-yl)acetamide <=> Indole-3-acetate. (Indol-3-yl)acetamide + H2O <=> Indole-3-acetate + Ammonia (R03096, EC 3.5.1.4). Catalysed by amidase: EKG83_10845, EKG83_13595, EKG83_23870, EKG83_30250, EKG83_33235, EKG83_34430.
3-Indoleacetonitrile <=> Indole-3-acetate. 3-Indoleacetonitrile + 2 H2O <=> Indole-3-acetate + Ammonia (R03093, EC 3.5.5.1). Catalysed by nitrilase: EKG83_17180.
Phenylacetyl-CoA <=> Phenylacetic acid. Phenylacetyl-CoA + H2O <=> Phenylacetic acid + CoA (R09840, EC 3.1.2.-). Catalysed by acyl-CoA thioesterase: paaI (EKG83_40465).
L-Formylkynurenine <=> Formylanthranilate. L-Formylkynurenine + H2O <=> Formylanthranilate + L-Alanine (R03936, EC 3.7.1.3). Catalysed by kynureninase: kynU.
Formylanthranilate <=> Anthranilate. Formylanthranilate + H2O <=> Formate + Anthranilate (R00988, EC 3.5.1.9). Catalysed by arylformamidase: EKG83_27625.
Anthranilate <=> L-Kynurenine. L-Kynurenine + H2O <=> Anthranilate + L-Alanine (R00987, EC 3.7.1.3). Catalysed by kynureninase: kynU.
2-Aminophenol <=> 2-Aminophenoxazin-3-one. 4 2-Aminophenol + 3 Oxygen <=> 2 2-Aminophenoxazin-3-one + 6 H2O (R00074, EC 1.10.3.4). Catalysed by o-aminophenol oxidase: EKG83_29820.
3-Hydroxyanthranilate <=> Cinnavalininate. 2 3-Hydroxyanthranilate + 4 Oxygen <=> Cinnavalininate + 2 Superoxide + 2 Hydrogen peroxide + 2 H+ (R02670, EC 1.11.1.21, 1.11.1.6). Catalysed by catalase: EKG83_01255, EKG83_22755, EKG83_37060; catalase-peroxidase: katG.
Nicotinate D-ribonucleotide <=> Nicotinate. Nicotinate D-ribonucleotide + Diphosphate + ADP + Orthophosphate <=> Nicotinate + 5-Phospho-alpha-D-ribose 1-diphosphate + ATP + H2O + H+ (R01724, EC 6.3.4.21). Catalysed by nicotinate phosphoribosyltransferase: EKG83_05875, EKG83_21540.
Nicotinate <=> Nicotinamide. Nicotinamide + H2O <=> Nicotinate + Ammonia (R01268, EC 3.5.1.19). Catalysed by nicotinamidase/pyrazinamidase: EKG83_05870.
Nicotinate D-ribonucleotide <=> Deamino-NAD+. Deamino-NAD+ + H2O <=> AMP + Nicotinate D-ribonucleotide (R03004, EC 3.6.1.22). Catalysed by NAD+ diphosphatase: EKG83_04575.
Nicotinate D-ribonucleotide <=> Nicotinate D-ribonucleoside. Nicotinate D-ribonucleotide + H2O <=> Nicotinate D-ribonucleoside + Orthophosphate (R03346, EC 3.1.3.5). Catalysed by 5'-nucleotidase: EKG83_00795; 5'-nucleotidase: EKG83_02480; 5'/3'-nucleotidase: EKG83_24305.
Nicotinate D-ribonucleoside <=> Nicotinate. Nicotinate D-ribonucleoside + Orthophosphate <=> Nicotinate + alpha-D-Ribose 1-phosphate + H+ (R02295, EC 2.4.2.1). Catalysed by purine-nucleoside phosphorylase: EKG83_42820.
NAD+ <=> NADP+. ATP + NAD+ <=> ADP + NADP+ (R00104, EC 2.7.1.23). Catalysed by NAD+ kinase: EKG83_37310.
NAD+ <=> NADP+. NADPH + NAD+ <=> NADP+ + NADH (R00112, EC 1.6.1.1). Catalysed by NAD(P) transhydrogenase: EKG83_37415.
NAD+ <=> Nicotinamide. NAD+ + Histone N6-acetyl-L-lysine + H2O <=> Nicotinamide + Histone-L-lysine + O-Acetyl-ADP-ribose + H+ (R10633, EC 2.3.1.286). Catalysed by NAD-dependent protein deacetylase/lipoamidase: EKG83_34630.
NAD+ <=> Nicotinamide. NAD+ + Protein N6-acetyl-L-lysine + H2O <=> Nicotinamide + Protein lysine + O-Acetyl-ADP-ribose + H+ (R10634, EC 2.3.1.286). Catalysed by NAD-dependent protein deacetylase/lipoamidase: EKG83_34630.
NAD+ <=> NADP+. NADPH + NAD+ + H+ <=> NADP+ + NADH + H+ (R13176, EC 7.1.1.1). Catalysed by proton-translocating NAD(P)+ transhydrogenase subunit alpha: EKG83_07530, EKG83_07535; proton-translocating NAD(P)+ transhydrogenase subunit beta: EKG83_07540.
dGDP <=> dGTP. dGTP + Pyruvate <=> dGDP + Phosphoenolpyruvate (R01858, EC 2.7.1.40). Catalysed by pyruvate kinase: pyk.
dGDP <=> dGMP. ATP + dGMP <=> ADP + dGDP (R02090, EC 2.7.4.8). Catalysed by guanylate kinase: EKG83_35900.
dCDP <=> dCMP. ATP + dCMP <=> ADP + dCDP (R01665, EC 2.7.4.25). Catalysed by CMP/dCMP kinase: EKG83_09585.
Links Enzyme N6-(lipoyl)lysine + 4-Methyl-2-oxopentanoate and [Dihydrolipoyllysine-residue (2-methylpropanoyl)transferase] S-(3-methylbutanoyl)dihydrolipoyllysine. 4-Methyl-2-oxopentanoate + Enzyme N6-(lipoyl)lysine <=> [Dihydrolipoyllysine-residue (2-methylpropanoyl)transferase] S-(3-methylbutanoyl)dihydrolipoyllysine + CO2 (R01702, EC 1.2.4.4). Catalysed by 2-oxoisovalerate dehydrogenase E1 component subunit alpha: EKG83_19560, pdhA; 2-oxoisovalerate dehydrogenase E1 component subunit beta: EKG83_19565, EKG83_46000.
1,4-beta-D-Mannan <=> D-Mannose. 1,4-beta-D-Mannan + (n-1) H2O <=> n D-Mannose (R01332, EC 3.2.1.78). Catalysed by mannan endo-1,4-beta-mannosidase: EKG83_12065, EKG83_20685, EKG83_22410, EKG83_33405, EKG83_43250.
L-Alanine <=> Pyruvate. L-Alanine + NAD+ + H2O <=> Pyruvate + Ammonia + NADH + H+ (R00396, EC 1.4.1.1). Catalysed by alanine dehydrogenase: ald (EKG83_41905).
L-Alanine <=> D-Alanine (R00401, EC 5.1.1.1). Catalysed by alanine racemase: EKG83_43670.
Formate <=> CO2. Formate + NAD+ <=> H+ + CO2 + NADH (R00519, EC 1.17.1.9). Catalysed by formate dehydrogenase major subunit: EKG83_33295, EKG83_33300; formate dehydrogenase iron-sulfur subunit: EKG83_33305.
L-Citrulline <=> L-Arginine. L-Arginine + H2O <=> L-Citrulline + Ammonia (R00552, EC 3.5.3.6). Catalysed by arginine deiminase: EKG83_00440.
N(omega)-Hydroxyarginine <=> Nitric oxide. 2 N(omega)-Hydroxyarginine + Reduced flavodoxin + 2 Oxygen <=> 2 L-Citrulline + 2 Nitric oxide + Oxidized flavodoxin + 2 H2O (R11713, EC 1.14.14.47). Catalysed by nitric-oxide synthase, bacterial: EKG83_07520, EKG83_46180.
4-Guanidinobutanamide <=> 4-Guanidinobutanoate. 4-Guanidinobutanamide + H2O <=> 4-Guanidinobutanoate + Ammonia (R03180, EC 3.5.1.4). Catalysed by amidase: EKG83_10845, EKG83_13595, EKG83_23870, EKG83_30250, EKG83_33235, EKG83_34430.
4-Guanidinobutanoate <=> 4-Aminobutanoate. L-Arginine + 4-Aminobutanoate <=> L-Ornithine + 4-Guanidinobutanoate (R01989, EC 2.1.4.1). Catalysed by glycine amidinotransferase: EKG83_28805.
D-Arginine <=> 5-Guanidino-2-oxopentanoate. D-Arginine + H2O + Oxygen <=> 5-Guanidino-2-oxopentanoate + Ammonia + Hydrogen peroxide (R02923, EC 1.4.3.3). Catalysed by D-amino-acid oxidase: EKG83_24655.
L-Arginine <=> N(omega)-Hydroxyarginine. 2 L-Arginine + 2 Reduced flavodoxin + 2 Oxygen <=> 2 N(omega)-Hydroxyarginine + 2 Oxidized flavodoxin + 2 H2O (R11712, EC 1.14.14.47). Catalysed by nitric-oxide synthase, bacterial: EKG83_07520, EKG83_46180.
L-Citrulline <=> L-Arginine. 2 L-Arginine + 3 Reduced flavodoxin + 4 Oxygen <=> 2 L-Citrulline + 2 Nitric oxide + 3 Oxidized flavodoxin + 4 H2O (R11711, EC 1.14.14.47). Catalysed by nitric-oxide synthase, bacterial: EKG83_07520, EKG83_46180.
Indole <=> L-Tryptophan. L-Tryptophan + H2O <=> Indole + Pyruvate + Ammonia (R00673, EC 4.1.99.1). Catalysed by tryptophanase: EKG83_35075.
Indole <=> L-Tryptophan. L-Serine + Indole <=> L-Tryptophan + H2O (R00674, EC 4.2.1.20). Catalysed by tryptophan synthase alpha chain: trpA, EKG83_38425; tryptophan synthase beta chain: trpB; tryptophan synthase beta chain: EKG83_28750.
3-Dehydroshikimate <=> Shikimate. Shikimate + NAD+ <=> 3-Dehydroshikimate + NADH + H+ (R06847, EC 1.1.1.24). Catalysed by quinate/shikimate dehydrogenase (NAD+): EKG83_29670.
Pyridoxal phosphate <=> Pyridoxamine phosphate. Pyridoxamine phosphate + H2O + Oxygen <=> Pyridoxal phosphate + Ammonia + Hydrogen peroxide (R00277, EC 1.4.3.5). Catalysed by pyridoxamine 5'-phosphate oxidase: pdxH.
D-Gluconic acid <=> D-Glucono-1,5-lactone. D-Glucono-1,5-lactone + H2O <=> D-Gluconic acid (R01519, EC 3.1.1.17). Catalysed by gluconolactonase: EKG83_29320.
D-Gluconic acid <=> 6-Phospho-D-gluconate. ATP + D-Gluconic acid <=> ADP + 6-Phospho-D-gluconate (R01737, EC 2.7.1.12). Catalysed by gluconokinase: EKG83_01240.
2-Dehydro-3-deoxy-D-gluconate <=> (4S)-4,6-Dihydroxy-2,5-dioxohexanoate. 2-Dehydro-3-deoxy-D-gluconate + NAD+ <=> (4S)-4,6-Dihydroxy-2,5-dioxohexanoate + NADH + H+ (R01542, EC 1.1.1.127). Catalysed by 2-dehydro-3-deoxy-D-gluconate 5-dehydrogenase: EKG83_29720.
O-Phospho-L-serine <=> S-Sulfo-L-cysteine. O-Phospho-L-serine + Thiosulfate <=> S-Sulfo-L-cysteine + Orthophosphate (R12092, EC 2.8.5.1). Catalysed by S-sulfo-L-cysteine synthase (3-phospho-L-serine-dependent): EKG83_20585.
Tryptamine <=> Indole-3-acetaldehyde. Tryptamine + H2O + Oxygen <=> Indole-3-acetaldehyde + Ammonia + Hydrogen peroxide (R02173, EC 1.4.3.4). Catalysed by monoamine oxidase: EKG83_18535, EKG83_20375.
Androstenedione <=> Androsta-1,4-diene-3,17-dione. Androstenedione + Acceptor <=> Androsta-1,4-diene-3,17-dione + Reduced acceptor (R09884, EC 1.3.99.4). Catalysed by 3-oxosteroid 1-dehydrogenase: EKG83_27235.
3-Hydroxy-9,10-secoandrosta-1,3,5(10)-triene-9,17-dione <=> 3,4-Dihydroxy-9,10-secoandrosta-1,3,5(10)-triene-9,17-dione. 3-Hydroxy-9,10-secoandrosta-1,3,5(10)-triene-9,17-dione + Reduced FMN + Oxygen <=> 3,4-Dihydroxy-9,10-secoandrosta-1,3,5(10)-triene-9,17-dione + FMN + H2O (R09819, EC 1.14.14.12). Catalysed by 3-hydroxy-9,10-secoandrosta-1,3,5(10)-triene-9,17-dione monooxygenase: EKG83_27855; 3-hydroxy-9,10-secoandrosta-1,3,5(10)-triene-9,17-dione monooxygenase reductase component: EKG83_18725.
Thymine <=> Thymidine. Thymidine + Orthophosphate <=> Thymine + 2-Deoxy-D-ribose 1-phosphate (R01570, EC 2.4.2.4). Catalysed by thymidine phosphorylase: EKG83_43015.
